Organism: Homo sapiens
Category: Metabolic

## Description
A triglyceride (TG, triacylglycerol, TAG, or triacylglyceride) is an ester derived from glycerol and three fatty acids. Triglycerides are the main constituents of body fat in humans and other animals, as well as vegetable fat. They are also present in the blood to enable the bidirectional transference of adipose fat and blood glucose from the liver, and are a major component of human skin oils. (Wikipedia) De novo biosynthesis of triglycerides is also known as the phosphatidic acid pathway, and it is mainly associated with the liver and adipose tissue. All membrane-localized enzymes are coloured dark green in the image. First, dihydroxyacetone phosphate (or glycerone phosphate) from glycolysis is used by the cytosolic enzyme glycerol-3-phosphate dehydrogenase [NAD(+)] to synthesize sn-glycerol 3-phosphate. Second, the mitochondrial outer membrane enzyme glycerol-3-phosphate acyltransferase esterifies an acyl-group to the sn-1 position of sn-glycerol 3-phosphate to form 1-acyl-sn-glycerol 3-phosphate (lysophosphatidic acid or LPA). The next three steps are localized to the endoplasmic reticulum membrane. The enzyme 1-acyl-sn-glycerol-3-phosphate acyltransferase converts LPA into phosphatidic acid (1,2-diacyl-sn-glycerol 3-phosphate) by esterifying an acyl-group to the sn-2 position of the glycerol backbone. Next, magnesium-dependent phosphatidate phosphatase catalyzes the conversion of phosphatidic acid into diacylglycerol. Last, the enzyme diacylglycerol O-acyltransferase synthesizes triacylglycerol from diacylglycerol and a fatty acyl-CoA.

## Steps
1. NADH + Dihydroxyacetone phosphate + Hydrogen Ion => NAD + Glycerol 3-phosphate; enzyme: Glycerol-3-phosphate dehydrogenase [NAD(+)], cytoplasmic (GPD1)
2. Myristoleoyl-CoA + Glycerol 3-phosphate => Coenzyme A + LPA(14:1(9Z)/0:0); enzyme: Glycerol-3-phosphate acyltransferase 1, mitochondrial (GPAM)
3. Palmityl-CoA + LPA(14:1(9Z)/0:0) => Coenzyme A + PA(14:1(9Z)/16:0); enzyme: 1-acyl-sn-glycerol-3-phosphate acyltransferase alpha (AGPAT1)
4. Water + PA(14:1(9Z)/16:0) => Phosphate + DG(14:1(9Z)/16:0/0:0); enzyme: Phosphatidate phosphatase LPIN1 (LPIN1)
5. Eicosatetraenoyl-CoA + DG(14:1(9Z)/16:0/0:0) => Coenzyme A + TG(14:1(9Z)/16:0/20:4(8Z,11Z,14Z,17Z)); enzyme: Diacylglycerol O-acyltransferase 1 (DGAT1)

## Linked pathways
Glycolysis via Dihydroxyacetone phosphate

## Proteins
Glycerol-3-phosphate acyltransferase 1, mitochondrial (GPAM, Q9HCL2); Glycerol-3-phosphate dehydrogenase [NAD(+)], cytoplasmic (GPD1, P21695); 1-acyl-sn-glycerol-3-phosphate acyltransferase alpha (AGPAT1, Q99943); Diacylglycerol O-acyltransferase 1 (DGAT1, O75907); Phosphatidate phosphatase LPIN1 (LPIN1, Q14693)

## Metabolites
Coenzyme A; DG(14:1(9Z)/16:0/0:0); Dihydroxyacetone phosphate; Eicosatetraenoyl-CoA; Glycerol 3-phosphate; Hydrogen Ion; LPA(14:1(9Z)/0:0); Myristoleoyl-CoA; NAD; NADH; PA(14:1(9Z)/16:0); Palmityl-CoA; Phosphate; TG(14:1(9Z)/16:0/20:4(8Z,11Z,14Z,17Z)); Water

## References
PMID 18238778, PMID 21873652, PMID 16214399, PMID 8944226, PMID 24549054, PMID 7772607, PMID 14702039, PMID 17974005

Pathway: De Novo Triacylglycerol Biosynthesis TG(14:1(9Z)/16:0/20:4(8Z,11Z,14Z,17Z)) (SMP0020695, PW021570)